Fatty Acid Oxidation (SMP0374275)

Organism: Escherichia coli W
Category: Metabolite Pathway / Metabolic
Propagated by homology from SMP0000781

Summary:
Fatty acid oxidation is also known as beta-oxidation. The fatty acid oxidation pathway converts fatty acids into acetyl-CoA under both anaerobic and aerobic conditions. Enzymes in this pathway can process short and long chain fatty acids, both starting the conversion of acyl-CoA to enoyl-CoA. The pathway continues in a cycle, each turn removing two carbon atoms from the input acyl-CoA to produce acetyl-CoA and NADH. Fatty acids are an important source of energy because they can be reduced due to their anhydrous properties. In addition, fatty acid oxidation yields more energy when compared to carbohydrates.

References:
PMID 9748275, PMID 9097039, PMID 9278503, PMID 9205837, PMID 16738553, PMID 2191949, PMID 2204034, PMID 1699931, PMID 1460045, PMID 8107670, PMID 9097040, PMID 19165319